Keratan sulfate synthesis in Mus musculus
Subsystem of Mus musculus (SchroederLabWSU/ecMMU1868-TPS), a genome-scale metabolic model of Mus musculus. It holds 96 reactions and 19 genes.

- Core 4 [Golgi] + 0.385159 prot_A0A0A6YXE7 [cytoplasm] + 2 Uridine-5'-Diphosphate-D-Galactose [Golgi] → 2 Proton [Golgi] + Keratan Sulfate Ii Biosynthesis, Precursor 1 [Golgi] + 2 Uridine Diphosphate [Golgi]. Beta-N-acetylglucosaminylglycopeptide beta-1,4-galactosyltransferase, Golgi, encoded by B4galt3.
- Cytidine-5'-Monophosphate-N-Acetyl-Beta-Neuraminate [Golgi] + Keratan Sulfate Ii Biosynthesis, Precursor 1 [Golgi] + 0.143264 prot_Q3V2F4 [cytoplasm] → Cytidine 5'-Monophosphate [Golgi] + Proton [Golgi] + Keratan Sulfate Ii Boisynthesis, Precursor 2 [Golgi]. Beta-galactoside alpha-2,3-sialyltransferase, encoded by St3gal4.
- Keratan Sulfate Ii Boisynthesis, Precursor 2 [Golgi] + 62.5753 prot_Q1RLK6 [cytoplasm] + Uridine-5'-Diphosphate-N-Acetyl-Alpha-D-Glucosamine [Golgi] → Proton [Golgi] + Keratan Sulfate Ii Biosynthesis, Precursor 3 [Golgi] + Uridine Diphosphate [Golgi]. N-acetyllactosaminide beta-1,3-N-acetylglucosaminyltransferase, Golgi apparatus, encoded by B3gnt4.
- Keratan Sulfate Ii Biosynthesis, Precursor 3 [Golgi] + 155.604 prot_Q9JMK0 [cytoplasm] + Uridine-5'-Diphosphate-D-Galactose [Golgi] → Proton [Golgi] + Keratan Sulfate Ii Biosynthesis, Precursor 4 [Golgi] + Uridine Diphosphate [Golgi]. Beta-N-acetylglucosaminylglycopeptide beta-1,4-galactosyltransferase, Golgi, encoded by B4galt5.
- Keratan Sulfate Ii Biosynthesis, Precursor 4 [Golgi] + 80.5903 prot_G3UWI7 [cytoplasm] + Uridine-5'-Diphosphate-N-Acetyl-Alpha-D-Glucosamine [Golgi] → Proton [Golgi] + Keratan Sulfate Ii Biosynthesis, Precursor 5 [Golgi] + Uridine Diphosphate [Golgi]. N-acetyllactosaminide beta-1,3-N-acetylglucosaminyltransferase, Golgi apparatus, encoded by B3gnt2.
- Keratan Sulfate Ii Biosynthesis, Precursor 5 [Golgi] + 3'-Phosphoadenylyl Sulfate [Golgi] + 0.281379 prot_Q9QUP4 [cytoplasm] → Proton [Golgi] + Keratan Sulfate Ii Biosynthesis, Precursor 6 [Golgi] + Adenosine 3,5-Bismonophosphate [Golgi]. Galactose/N-acetylglucosamine 6-O-sulfotransferase, Golgi apparatus, encoded by Chst5.
- Keratan Sulfate Ii Biosynthesis, Precursor 6 [Golgi] + 0.385159 prot_A0A0A6YXE7 [cytoplasm] + Uridine-5'-Diphosphate-D-Galactose [Golgi] → Proton [Golgi] + Keratan Sulfate Ii Biosynthesis, Precursor 7 [Golgi] + Uridine Diphosphate [Golgi]. Beta-N-acetylglucosaminylglycopeptide beta-1,4-galactosyltransferase, Golgi, encoded by B4galt3.
- Keratan Sulfate Ii Biosynthesis, Precursor 7 [Golgi] + 80.5903 prot_G3UWI7 [cytoplasm] + Uridine-5'-Diphosphate-N-Acetyl-Alpha-D-Glucosamine [Golgi] → Proton [Golgi] + Keratan Sulfate Ii Biosynthesis, Precursor 8 [Golgi] + Uridine Diphosphate [Golgi]. N-acetyllactosaminide beta-1,3-N-acetylglucosaminyltransferase, Golgi apparatus, encoded by B3gnt2.
- Keratan Sulfate Ii Biosynthesis, Precursor 8 [Golgi] + 3'-Phosphoadenylyl Sulfate [Golgi] + 0.281379 prot_Q9QUP4 [cytoplasm] → Proton [Golgi] + Keratan Sulfate Ii Biosynthesis, Precursor 9 [Golgi] + Adenosine 3,5-Bismonophosphate [Golgi]. Galactose/N-acetylglucosamine 6-O-sulfotransferase, Golgi apparatus, encoded by Chst5.
- Keratan Sulfate Ii Biosynthesis, Precursor 9 [Golgi] + 0.385159 prot_A0A0A6YXE7 [cytoplasm] + Uridine-5'-Diphosphate-D-Galactose [Golgi] → Proton [Golgi] + Keratan Sulfate Ii Biosynthesis, Precursor 10 [Golgi] + Uridine Diphosphate [Golgi]. Beta-N-acetylglucosaminylglycopeptide beta-1,4-galactosyltransferase, Golgi, encoded by B4galt3.
- Keratan Sulfate Ii Biosynthesis, Precursor 10 [Golgi] + 3'-Phosphoadenylyl Sulfate [Golgi] + 250556 prot_Q9EQC0 [cytoplasm] → Proton [Golgi] + Keratan Sulfate Ii (Core 4-Linked) [Golgi] + Adenosine 3,5-Bismonophosphate [Golgi]. Galactose/N-acetylglucosamine 6-O-sulfotransferase, Golgi apparatus, encoded by Chst1.
- Keratan Sulfate Ii Biosynthesis, Precursor 10 [Golgi] + 3'-Phosphoadenylyl Sulfate [Golgi] + 58147.6 prot_O88199 [cytoplasm] → Proton [Golgi] + Keratan Sulfate Ii (Core 4-Linked) [Golgi] + Adenosine 3,5-Bismonophosphate [Golgi]. Galactose/N-acetylglucosamine 6-O-sulfotransferase, Golgi apparatus, encoded by Chst3.
- Keratan Sulfate Ii Biosynthesis, Precursor 9 [Golgi] + 0.488347 prot_Q05CE5 [cytoplasm] + Uridine-5'-Diphosphate-D-Galactose [Golgi] → Proton [Golgi] + Keratan Sulfate Ii Biosynthesis, Precursor 10 [Golgi] + Uridine Diphosphate [Golgi]. Beta-N-acetylglucosaminylglycopeptide beta-1,4-galactosyltransferase, Golgi, encoded by B4galt1.
- Keratan Sulfate Ii Biosynthesis, Precursor 9 [Golgi] + 145.517 prot_B1ASJ2 [cytoplasm] + Uridine-5'-Diphosphate-D-Galactose [Golgi] → Proton [Golgi] + Keratan Sulfate Ii Biosynthesis, Precursor 10 [Golgi] + Uridine Diphosphate [Golgi]. Beta-N-acetylglucosaminylglycopeptide beta-1,4-galactosyltransferase, Golgi, encoded by B4galt2.
- Keratan Sulfate Ii Biosynthesis, Precursor 9 [Golgi] + 155.604 prot_Q9JMK0 [cytoplasm] + Uridine-5'-Diphosphate-D-Galactose [Golgi] → Proton [Golgi] + Keratan Sulfate Ii Biosynthesis, Precursor 10 [Golgi] + Uridine Diphosphate [Golgi]. Beta-N-acetylglucosaminylglycopeptide beta-1,4-galactosyltransferase, Golgi, encoded by B4galt5.
- Keratan Sulfate Ii Biosynthesis, Precursor 8 [Golgi] + 3'-Phosphoadenylyl Sulfate [Golgi] + 2.20236 prot_Q80WV3 [cytoplasm] → Proton [Golgi] + Keratan Sulfate Ii Biosynthesis, Precursor 9 [Golgi] + Adenosine 3,5-Bismonophosphate [Golgi]. Galactose/N-acetylglucosamine 6-O-sulfotransferase, Golgi apparatus, encoded by Chst2.
- Keratan Sulfate Ii Biosynthesis, Precursor 8 [Golgi] + 3'-Phosphoadenylyl Sulfate [Golgi] + 0.0845153 prot_A0A1D5RMF5 [cytoplasm] → Proton [Golgi] + Keratan Sulfate Ii Biosynthesis, Precursor 9 [Golgi] + Adenosine 3,5-Bismonophosphate [Golgi]. Galactose/N-acetylglucosamine 6-O-sulfotransferase, Golgi apparatus, encoded by Chst4.
- Keratan Sulfate Ii Biosynthesis, Precursor 7 [Golgi] + 164.528 prot_Q8BWP8 [cytoplasm] + Uridine-5'-Diphosphate-N-Acetyl-Alpha-D-Glucosamine [Golgi] → Proton [Golgi] + Keratan Sulfate Ii Biosynthesis, Precursor 8 [Golgi] + Uridine Diphosphate [Golgi]. N-acetyllactosaminide beta-1,3-N-acetylglucosaminyltransferase, Golgi apparatus, encoded by B4gat1.
- Keratan Sulfate Ii Biosynthesis, Precursor 7 [Golgi] + 29.5378 prot_A0A0U1RPU4 [cytoplasm] + Uridine-5'-Diphosphate-N-Acetyl-Alpha-D-Glucosamine [Golgi] → Proton [Golgi] + Keratan Sulfate Ii Biosynthesis, Precursor 8 [Golgi] + Uridine Diphosphate [Golgi]. N-acetyllactosaminide beta-1,3-N-acetylglucosaminyltransferase, Golgi apparatus, encoded by B3gnt8.
- Keratan Sulfate Ii Biosynthesis, Precursor 7 [Golgi] + 63.2188 prot_A0A087WQY3 [cytoplasm] + Uridine-5'-Diphosphate-N-Acetyl-Alpha-D-Glucosamine [Golgi] → Proton [Golgi] + Keratan Sulfate Ii Biosynthesis, Precursor 8 [Golgi] + Uridine Diphosphate [Golgi]. N-acetyllactosaminide beta-1,3-N-acetylglucosaminyltransferase, Golgi apparatus, encoded by B3gnt7.
- Keratan Sulfate Ii Biosynthesis, Precursor 7 [Golgi] + 141.125 prot_Q3U129 [cytoplasm] + Uridine-5'-Diphosphate-N-Acetyl-Alpha-D-Glucosamine [Golgi] → Proton [Golgi] + Keratan Sulfate Ii Biosynthesis, Precursor 8 [Golgi] + Uridine Diphosphate [Golgi]. N-acetyllactosaminide beta-1,3-N-acetylglucosaminyltransferase, Golgi apparatus, encoded by Qtgal.
- Keratan Sulfate Ii Biosynthesis, Precursor 7 [Golgi] + 62.5753 prot_Q1RLK6 [cytoplasm] + Uridine-5'-Diphosphate-N-Acetyl-Alpha-D-Glucosamine [Golgi] → Proton [Golgi] + Keratan Sulfate Ii Biosynthesis, Precursor 8 [Golgi] + Uridine Diphosphate [Golgi]. N-acetyllactosaminide beta-1,3-N-acetylglucosaminyltransferase, Golgi apparatus, encoded by B3gnt4.
- Keratan Sulfate Ii Biosynthesis, Precursor 7 [Golgi] + 148.028 prot_Q3UNJ7 [cytoplasm] + Uridine-5'-Diphosphate-N-Acetyl-Alpha-D-Glucosamine [Golgi] → Proton [Golgi] + Keratan Sulfate Ii Biosynthesis, Precursor 8 [Golgi] + Uridine Diphosphate [Golgi]. N-acetyllactosaminide beta-1,3-N-acetylglucosaminyltransferase, Golgi apparatus, encoded by B3gnt3.
- Keratan Sulfate Ii Biosynthesis, Precursor 6 [Golgi] + 0.488347 prot_Q05CE5 [cytoplasm] + Uridine-5'-Diphosphate-D-Galactose [Golgi] → Proton [Golgi] + Keratan Sulfate Ii Biosynthesis, Precursor 7 [Golgi] + Uridine Diphosphate [Golgi]. Beta-N-acetylglucosaminylglycopeptide beta-1,4-galactosyltransferase, Golgi, encoded by B4galt1.
- Keratan Sulfate Ii Biosynthesis, Precursor 6 [Golgi] + 145.517 prot_B1ASJ2 [cytoplasm] + Uridine-5'-Diphosphate-D-Galactose [Golgi] → Proton [Golgi] + Keratan Sulfate Ii Biosynthesis, Precursor 7 [Golgi] + Uridine Diphosphate [Golgi]. Beta-N-acetylglucosaminylglycopeptide beta-1,4-galactosyltransferase, Golgi, encoded by B4galt2.
- Keratan Sulfate Ii Biosynthesis, Precursor 6 [Golgi] + 155.604 prot_Q9JMK0 [cytoplasm] + Uridine-5'-Diphosphate-D-Galactose [Golgi] → Proton [Golgi] + Keratan Sulfate Ii Biosynthesis, Precursor 7 [Golgi] + Uridine Diphosphate [Golgi]. Beta-N-acetylglucosaminylglycopeptide beta-1,4-galactosyltransferase, Golgi, encoded by B4galt5.
- Keratan Sulfate Ii Biosynthesis, Precursor 5 [Golgi] + 3'-Phosphoadenylyl Sulfate [Golgi] + 2.20236 prot_Q80WV3 [cytoplasm] → Proton [Golgi] + Keratan Sulfate Ii Biosynthesis, Precursor 6 [Golgi] + Adenosine 3,5-Bismonophosphate [Golgi]. Galactose/N-acetylglucosamine 6-O-sulfotransferase, Golgi apparatus, encoded by Chst2.
- Keratan Sulfate Ii Biosynthesis, Precursor 5 [Golgi] + 3'-Phosphoadenylyl Sulfate [Golgi] + 0.0845153 prot_A0A1D5RMF5 [cytoplasm] → Proton [Golgi] + Keratan Sulfate Ii Biosynthesis, Precursor 6 [Golgi] + Adenosine 3,5-Bismonophosphate [Golgi]. Galactose/N-acetylglucosamine 6-O-sulfotransferase, Golgi apparatus, encoded by Chst4.
- Keratan Sulfate Ii Biosynthesis, Precursor 4 [Golgi] + 164.528 prot_Q8BWP8 [cytoplasm] + Uridine-5'-Diphosphate-N-Acetyl-Alpha-D-Glucosamine [Golgi] → Proton [Golgi] + Keratan Sulfate Ii Biosynthesis, Precursor 5 [Golgi] + Uridine Diphosphate [Golgi]. N-acetyllactosaminide beta-1,3-N-acetylglucosaminyltransferase, Golgi apparatus, encoded by B4gat1.
- Keratan Sulfate Ii Biosynthesis, Precursor 4 [Golgi] + 29.5378 prot_A0A0U1RPU4 [cytoplasm] + Uridine-5'-Diphosphate-N-Acetyl-Alpha-D-Glucosamine [Golgi] → Proton [Golgi] + Keratan Sulfate Ii Biosynthesis, Precursor 5 [Golgi] + Uridine Diphosphate [Golgi]. N-acetyllactosaminide beta-1,3-N-acetylglucosaminyltransferase, Golgi apparatus, encoded by B3gnt8.
- Keratan Sulfate Ii Biosynthesis, Precursor 4 [Golgi] + 63.2188 prot_A0A087WQY3 [cytoplasm] + Uridine-5'-Diphosphate-N-Acetyl-Alpha-D-Glucosamine [Golgi] → Proton [Golgi] + Keratan Sulfate Ii Biosynthesis, Precursor 5 [Golgi] + Uridine Diphosphate [Golgi]. N-acetyllactosaminide beta-1,3-N-acetylglucosaminyltransferase, Golgi apparatus, encoded by B3gnt7.
- Keratan Sulfate Ii Biosynthesis, Precursor 4 [Golgi] + 141.125 prot_Q3U129 [cytoplasm] + Uridine-5'-Diphosphate-N-Acetyl-Alpha-D-Glucosamine [Golgi] → Proton [Golgi] + Keratan Sulfate Ii Biosynthesis, Precursor 5 [Golgi] + Uridine Diphosphate [Golgi]. N-acetyllactosaminide beta-1,3-N-acetylglucosaminyltransferase, Golgi apparatus, encoded by Qtgal.
- Keratan Sulfate Ii Biosynthesis, Precursor 4 [Golgi] + 62.5753 prot_Q1RLK6 [cytoplasm] + Uridine-5'-Diphosphate-N-Acetyl-Alpha-D-Glucosamine [Golgi] → Proton [Golgi] + Keratan Sulfate Ii Biosynthesis, Precursor 5 [Golgi] + Uridine Diphosphate [Golgi]. N-acetyllactosaminide beta-1,3-N-acetylglucosaminyltransferase, Golgi apparatus, encoded by B3gnt4.
- Keratan Sulfate Ii Biosynthesis, Precursor 4 [Golgi] + 148.028 prot_Q3UNJ7 [cytoplasm] + Uridine-5'-Diphosphate-N-Acetyl-Alpha-D-Glucosamine [Golgi] → Proton [Golgi] + Keratan Sulfate Ii Biosynthesis, Precursor 5 [Golgi] + Uridine Diphosphate [Golgi]. N-acetyllactosaminide beta-1,3-N-acetylglucosaminyltransferase, Golgi apparatus, encoded by B3gnt3.
- Keratan Sulfate Ii Biosynthesis, Precursor 3 [Golgi] + 145.517 prot_B1ASJ2 [cytoplasm] + Uridine-5'-Diphosphate-D-Galactose [Golgi] → Proton [Golgi] + Keratan Sulfate Ii Biosynthesis, Precursor 4 [Golgi] + Uridine Diphosphate [Golgi]. Beta-N-acetylglucosaminylglycopeptide beta-1,4-galactosyltransferase, Golgi, encoded by B4galt2.
- Keratan Sulfate Ii Biosynthesis, Precursor 3 [Golgi] + 0.385159 prot_A0A0A6YXE7 [cytoplasm] + Uridine-5'-Diphosphate-D-Galactose [Golgi] → Proton [Golgi] + Keratan Sulfate Ii Biosynthesis, Precursor 4 [Golgi] + Uridine Diphosphate [Golgi]. Beta-N-acetylglucosaminylglycopeptide beta-1,4-galactosyltransferase, Golgi, encoded by B4galt3.
- Keratan Sulfate Ii Biosynthesis, Precursor 3 [Golgi] + 0.488347 prot_Q05CE5 [cytoplasm] + Uridine-5'-Diphosphate-D-Galactose [Golgi] → Proton [Golgi] + Keratan Sulfate Ii Biosynthesis, Precursor 4 [Golgi] + Uridine Diphosphate [Golgi]. Beta-N-acetylglucosaminylglycopeptide beta-1,4-galactosyltransferase, Golgi, encoded by B4galt1.
- Keratan Sulfate Ii Boisynthesis, Precursor 2 [Golgi] + 80.5903 prot_G3UWI7 [cytoplasm] + Uridine-5'-Diphosphate-N-Acetyl-Alpha-D-Glucosamine [Golgi] → Proton [Golgi] + Keratan Sulfate Ii Biosynthesis, Precursor 3 [Golgi] + Uridine Diphosphate [Golgi]. N-acetyllactosaminide beta-1,3-N-acetylglucosaminyltransferase, Golgi apparatus, encoded by B3gnt2.
- Keratan Sulfate Ii Boisynthesis, Precursor 2 [Golgi] + 164.528 prot_Q8BWP8 [cytoplasm] + Uridine-5'-Diphosphate-N-Acetyl-Alpha-D-Glucosamine [Golgi] → Proton [Golgi] + Keratan Sulfate Ii Biosynthesis, Precursor 3 [Golgi] + Uridine Diphosphate [Golgi]. N-acetyllactosaminide beta-1,3-N-acetylglucosaminyltransferase, Golgi apparatus, encoded by B4gat1.
- Keratan Sulfate Ii Boisynthesis, Precursor 2 [Golgi] + 141.125 prot_Q3U129 [cytoplasm] + Uridine-5'-Diphosphate-N-Acetyl-Alpha-D-Glucosamine [Golgi] → Proton [Golgi] + Keratan Sulfate Ii Biosynthesis, Precursor 3 [Golgi] + Uridine Diphosphate [Golgi]. N-acetyllactosaminide beta-1,3-N-acetylglucosaminyltransferase, Golgi apparatus, encoded by Qtgal.
- Keratan Sulfate Ii Boisynthesis, Precursor 2 [Golgi] + 29.5378 prot_A0A0U1RPU4 [cytoplasm] + Uridine-5'-Diphosphate-N-Acetyl-Alpha-D-Glucosamine [Golgi] → Proton [Golgi] + Keratan Sulfate Ii Biosynthesis, Precursor 3 [Golgi] + Uridine Diphosphate [Golgi]. N-acetyllactosaminide beta-1,3-N-acetylglucosaminyltransferase, Golgi apparatus, encoded by B3gnt8.
- Keratan Sulfate Ii Boisynthesis, Precursor 2 [Golgi] + 63.2188 prot_A0A087WQY3 [cytoplasm] + Uridine-5'-Diphosphate-N-Acetyl-Alpha-D-Glucosamine [Golgi] → Proton [Golgi] + Keratan Sulfate Ii Biosynthesis, Precursor 3 [Golgi] + Uridine Diphosphate [Golgi]. N-acetyllactosaminide beta-1,3-N-acetylglucosaminyltransferase, Golgi apparatus, encoded by B3gnt7.
- Keratan Sulfate Ii Boisynthesis, Precursor 2 [Golgi] + 148.028 prot_Q3UNJ7 [cytoplasm] + Uridine-5'-Diphosphate-N-Acetyl-Alpha-D-Glucosamine [Golgi] → Proton [Golgi] + Keratan Sulfate Ii Biosynthesis, Precursor 3 [Golgi] + Uridine Diphosphate [Golgi]. N-acetyllactosaminide beta-1,3-N-acetylglucosaminyltransferase, Golgi apparatus, encoded by B3gnt3.
- Cytidine-5'-Monophosphate-N-Acetyl-Beta-Neuraminate [Golgi] + Keratan Sulfate Ii Biosynthesis, Precursor 1 [Golgi] + 0.229463 prot_P54751 [cytoplasm] → Cytidine 5'-Monophosphate [Golgi] + Proton [Golgi] + Keratan Sulfate Ii Boisynthesis, Precursor 2 [Golgi]. Beta-galactoside alpha-2,3-sialyltransferase, encoded by St3gal1.
- Cytidine-5'-Monophosphate-N-Acetyl-Beta-Neuraminate [Golgi] + Keratan Sulfate Ii Biosynthesis, Precursor 1 [Golgi] + 0.203336 prot_D3Z3V2 [cytoplasm] → Cytidine 5'-Monophosphate [Golgi] + Proton [Golgi] + Keratan Sulfate Ii Boisynthesis, Precursor 2 [Golgi]. Beta-galactoside alpha-2,3-sialyltransferase, encoded by St3gal2.
- Core 4 [Golgi] + 145.517 prot_B1ASJ2 [cytoplasm] + 2 Uridine-5'-Diphosphate-D-Galactose [Golgi] → 2 Proton [Golgi] + Keratan Sulfate Ii Biosynthesis, Precursor 1 [Golgi] + 2 Uridine Diphosphate [Golgi]. Beta-N-acetylglucosaminylglycopeptide beta-1,4-galactosyltransferase, Golgi, encoded by B4galt2.
- Core 4 [Golgi] + 0.488347 prot_Q05CE5 [cytoplasm] + 2 Uridine-5'-Diphosphate-D-Galactose [Golgi] → 2 Proton [Golgi] + Keratan Sulfate Ii Biosynthesis, Precursor 1 [Golgi] + 2 Uridine Diphosphate [Golgi]. Beta-N-acetylglucosaminylglycopeptide beta-1,4-galactosyltransferase, Golgi, encoded by B4galt1.
- Core 4 [Golgi] + 155.604 prot_Q9JMK0 [cytoplasm] + 2 Uridine-5'-Diphosphate-D-Galactose [Golgi] → 2 Proton [Golgi] + Keratan Sulfate Ii Biosynthesis, Precursor 1 [Golgi] + 2 Uridine Diphosphate [Golgi]. Beta-N-acetylglucosaminylglycopeptide beta-1,4-galactosyltransferase, Golgi, encoded by B4galt5.
- Cytidine-5'-Monophosphate-N-Acetyl-Beta-Neuraminate [Golgi] + Core 2 [Golgi] + 0.143264 prot_Q3V2F4 [cytoplasm] → Cytidine 5'-Monophosphate [Golgi] + Proton [Golgi] + Keratan Sulfate Ii Biosynthesis, Precursor 1 [Golgi]. Beta-galactoside alpha-2,3-sialyltransferase (core 2), encoded by St3gal4.
- Keratan Sulfate Ii Biosynthesis, Precursor 1 [Golgi] + 0.385159 prot_A0A0A6YXE7 [cytoplasm] + Uridine-5'-Diphosphate-D-Galactose [Golgi] → Proton [Golgi] + Keratan Sulfate Ii Biosynthesis, Precursor 2 [Golgi] + Uridine Diphosphate [Golgi]. Beta-N-acetylglucosaminylglycopeptide beta-1,4-galactosyltransferase, Golgi, encoded by B4galt3.
- Keratan Sulfate Ii Biosynthesis, Precursor 2 [Golgi] + 164.528 prot_Q8BWP8 [cytoplasm] + Uridine-5'-Diphosphate-N-Acetyl-Alpha-D-Glucosamine [Golgi] → Proton [Golgi] + Keratan Sulfate Ii Biosynthesis, Precursor 3 [Golgi] + Uridine Diphosphate [Golgi]. N-acetyllactosaminide beta-1,3-N-acetylglucosaminyltransferase, Golgi apparatus, encoded by B4gat1.
- Keratan Sulfate Ii Biosynthesis, Precursor 3 [Golgi] + 0.385159 prot_A0A0A6YXE7 [cytoplasm] + Uridine-5'-Diphosphate-D-Galactose [Golgi] → Proton [Golgi] + Keratan Sulfate Ii Biosynthesis, Precursor 4 [Golgi] + Uridine Diphosphate [Golgi]. Beta-N-acetylglucosaminylglycopeptide beta-1,4-galactosyltransferase, Golgi, encoded by B4galt3.
- Keratan Sulfate Ii Biosynthesis, Precursor 4 [Golgi] + 62.5753 prot_Q1RLK6 [cytoplasm] + Uridine-5'-Diphosphate-N-Acetyl-Alpha-D-Glucosamine [Golgi] → Proton [Golgi] + Keratan Sulfate Ii Biosynthesis, Precursor 5 [Golgi] + Uridine Diphosphate [Golgi]. N-acetyllactosaminide beta-1,3-N-acetylglucosaminyltransferase, Golgi apparatus, encoded by B3gnt4.
- Keratan Sulfate Ii Biosynthesis, Precursor 5 [Golgi] + 3'-Phosphoadenylyl Sulfate [Golgi] + 0.281379 prot_Q9QUP4 [cytoplasm] → Proton [Golgi] + Keratan Sulfate Ii Biosynthesis, Precursor 6 [Golgi] + Adenosine 3,5-Bismonophosphate [Golgi]. Galactose/N-acetylglucosamine 6-O-sulfotransferase, Golgi apparatus, encoded by Chst5.
- Keratan Sulfate Ii Biosynthesis, Precursor 6 [Golgi] + 0.385159 prot_A0A0A6YXE7 [cytoplasm] + Uridine-5'-Diphosphate-D-Galactose [Golgi] → Proton [Golgi] + Keratan Sulfate Ii Biosynthesis, Precursor 7 [Golgi] + Uridine Diphosphate [Golgi]. Beta-N-acetylglucosaminylglycopeptide beta-1,4-galactosyltransferase, Golgi, encoded by B4galt3.
- Keratan Sulfate Ii Biosynthesis, Precursor 7 [Golgi] + 148.028 prot_Q3UNJ7 [cytoplasm] + Uridine-5'-Diphosphate-N-Acetyl-Alpha-D-Glucosamine [Golgi] → Proton [Golgi] + Keratan Sulfate Ii Biosynthesis, Precursor 8 [Golgi] + Uridine Diphosphate [Golgi]. N-acetyllactosaminide beta-1,3-N-acetylglucosaminyltransferase, Golgi apparatus, encoded by B3gnt3.
- Keratan Sulfate Ii Biosynthesis, Precursor 8 [Golgi] + 3'-Phosphoadenylyl Sulfate [Golgi] + 0.281379 prot_Q9QUP4 [cytoplasm] → Proton [Golgi] + Keratan Sulfate Ii Biosynthesis, Precursor 9 [Golgi] + Adenosine 3,5-Bismonophosphate [Golgi]. Galactose/N-acetylglucosamine 6-O-sulfotransferase, Golgi apparatus, encoded by Chst5.
- Keratan Sulfate Ii Biosynthesis, Precursor 9 [Golgi] + 155.604 prot_Q9JMK0 [cytoplasm] + Uridine-5'-Diphosphate-D-Galactose [Golgi] → Proton [Golgi] + Keratan Sulfate Ii Biosynthesis, Precursor 10 [Golgi] + Uridine Diphosphate [Golgi]. Beta-N-acetylglucosaminylglycopeptide beta-1,4-galactosyltransferase, Golgi, encoded by B4galt5.
- Keratan Sulfate Ii Biosynthesis, Precursor 10 [Golgi] + 3'-Phosphoadenylyl Sulfate [Golgi] + 250556 prot_Q9EQC0 [cytoplasm] → Proton [Golgi] + Keratan Sulfate Ii (Core 2-Linked) [Golgi] + Adenosine 3,5-Bismonophosphate [Golgi]. Galactose/N-acetylglucosamine 6-O-sulfotransferase, Golgi apparatus, encoded by Chst1.
- Keratan Sulfate Ii Biosynthesis, Precursor 10 [Golgi] + 3'-Phosphoadenylyl Sulfate [Golgi] + 58147.6 prot_O88199 [cytoplasm] → Proton [Golgi] + Keratan Sulfate Ii (Core 2-Linked) [Golgi] + Adenosine 3,5-Bismonophosphate [Golgi]. Galactose/N-acetylglucosamine 6-O-sulfotransferase, Golgi apparatus, encoded by Chst3.
- Keratan Sulfate Ii Biosynthesis, Precursor 9 [Golgi] + 0.488347 prot_Q05CE5 [cytoplasm] + Uridine-5'-Diphosphate-D-Galactose [Golgi] → Proton [Golgi] + Keratan Sulfate Ii Biosynthesis, Precursor 10 [Golgi] + Uridine Diphosphate [Golgi]. Beta-N-acetylglucosaminylglycopeptide beta-1,4-galactosyltransferase, Golgi, encoded by B4galt1.
- Keratan Sulfate Ii Biosynthesis, Precursor 9 [Golgi] + 145.517 prot_B1ASJ2 [cytoplasm] + Uridine-5'-Diphosphate-D-Galactose [Golgi] → Proton [Golgi] + Keratan Sulfate Ii Biosynthesis, Precursor 10 [Golgi] + Uridine Diphosphate [Golgi]. Beta-N-acetylglucosaminylglycopeptide beta-1,4-galactosyltransferase, Golgi, encoded by B4galt2.
- Keratan Sulfate Ii Biosynthesis, Precursor 9 [Golgi] + 0.385159 prot_A0A0A6YXE7 [cytoplasm] + Uridine-5'-Diphosphate-D-Galactose [Golgi] → Proton [Golgi] + Keratan Sulfate Ii Biosynthesis, Precursor 10 [Golgi] + Uridine Diphosphate [Golgi]. Beta-N-acetylglucosaminylglycopeptide beta-1,4-galactosyltransferase, Golgi, encoded by B4galt3.
- Keratan Sulfate Ii Biosynthesis, Precursor 8 [Golgi] + 3'-Phosphoadenylyl Sulfate [Golgi] + 2.20236 prot_Q80WV3 [cytoplasm] → Proton [Golgi] + Keratan Sulfate Ii Biosynthesis, Precursor 9 [Golgi] + Adenosine 3,5-Bismonophosphate [Golgi]. Galactose/N-acetylglucosamine 6-O-sulfotransferase, Golgi apparatus, encoded by Chst2.
- Keratan Sulfate Ii Biosynthesis, Precursor 8 [Golgi] + 3'-Phosphoadenylyl Sulfate [Golgi] + 0.0845153 prot_A0A1D5RMF5 [cytoplasm] → Proton [Golgi] + Keratan Sulfate Ii Biosynthesis, Precursor 9 [Golgi] + Adenosine 3,5-Bismonophosphate [Golgi]. Galactose/N-acetylglucosamine 6-O-sulfotransferase, Golgi apparatus, encoded by Chst4.
- Keratan Sulfate Ii Biosynthesis, Precursor 7 [Golgi] + 164.528 prot_Q8BWP8 [cytoplasm] + Uridine-5'-Diphosphate-N-Acetyl-Alpha-D-Glucosamine [Golgi] → Proton [Golgi] + Keratan Sulfate Ii Biosynthesis, Precursor 8 [Golgi] + Uridine Diphosphate [Golgi]. N-acetyllactosaminide beta-1,3-N-acetylglucosaminyltransferase, Golgi apparatus, encoded by B4gat1.
- Keratan Sulfate Ii Biosynthesis, Precursor 7 [Golgi] + 29.5378 prot_A0A0U1RPU4 [cytoplasm] + Uridine-5'-Diphosphate-N-Acetyl-Alpha-D-Glucosamine [Golgi] → Proton [Golgi] + Keratan Sulfate Ii Biosynthesis, Precursor 8 [Golgi] + Uridine Diphosphate [Golgi]. N-acetyllactosaminide beta-1,3-N-acetylglucosaminyltransferase, Golgi apparatus, encoded by B3gnt8.
- Keratan Sulfate Ii Biosynthesis, Precursor 7 [Golgi] + 80.5903 prot_G3UWI7 [cytoplasm] + Uridine-5'-Diphosphate-N-Acetyl-Alpha-D-Glucosamine [Golgi] → Proton [Golgi] + Keratan Sulfate Ii Biosynthesis, Precursor 8 [Golgi] + Uridine Diphosphate [Golgi]. N-acetyllactosaminide beta-1,3-N-acetylglucosaminyltransferase, Golgi apparatus, encoded by B3gnt2.
- Keratan Sulfate Ii Biosynthesis, Precursor 7 [Golgi] + 62.5753 prot_Q1RLK6 [cytoplasm] + Uridine-5'-Diphosphate-N-Acetyl-Alpha-D-Glucosamine [Golgi] → Proton [Golgi] + Keratan Sulfate Ii Biosynthesis, Precursor 8 [Golgi] + Uridine Diphosphate [Golgi]. N-acetyllactosaminide beta-1,3-N-acetylglucosaminyltransferase, Golgi apparatus, encoded by B3gnt4.
- Keratan Sulfate Ii Biosynthesis, Precursor 7 [Golgi] + 63.2188 prot_A0A087WQY3 [cytoplasm] + Uridine-5'-Diphosphate-N-Acetyl-Alpha-D-Glucosamine [Golgi] → Proton [Golgi] + Keratan Sulfate Ii Biosynthesis, Precursor 8 [Golgi] + Uridine Diphosphate [Golgi]. N-acetyllactosaminide beta-1,3-N-acetylglucosaminyltransferase, Golgi apparatus, encoded by B3gnt7.
- Keratan Sulfate Ii Biosynthesis, Precursor 7 [Golgi] + 141.125 prot_Q3U129 [cytoplasm] + Uridine-5'-Diphosphate-N-Acetyl-Alpha-D-Glucosamine [Golgi] → Proton [Golgi] + Keratan Sulfate Ii Biosynthesis, Precursor 8 [Golgi] + Uridine Diphosphate [Golgi]. N-acetyllactosaminide beta-1,3-N-acetylglucosaminyltransferase, Golgi apparatus, encoded by Qtgal.
- Keratan Sulfate Ii Biosynthesis, Precursor 6 [Golgi] + 0.488347 prot_Q05CE5 [cytoplasm] + Uridine-5'-Diphosphate-D-Galactose [Golgi] → Proton [Golgi] + Keratan Sulfate Ii Biosynthesis, Precursor 7 [Golgi] + Uridine Diphosphate [Golgi]. Beta-N-acetylglucosaminylglycopeptide beta-1,4-galactosyltransferase, Golgi, encoded by B4galt1.
- Keratan Sulfate Ii Biosynthesis, Precursor 6 [Golgi] + 145.517 prot_B1ASJ2 [cytoplasm] + Uridine-5'-Diphosphate-D-Galactose [Golgi] → Proton [Golgi] + Keratan Sulfate Ii Biosynthesis, Precursor 7 [Golgi] + Uridine Diphosphate [Golgi]. Beta-N-acetylglucosaminylglycopeptide beta-1,4-galactosyltransferase, Golgi, encoded by B4galt2.
- Keratan Sulfate Ii Biosynthesis, Precursor 6 [Golgi] + 155.604 prot_Q9JMK0 [cytoplasm] + Uridine-5'-Diphosphate-D-Galactose [Golgi] → Proton [Golgi] + Keratan Sulfate Ii Biosynthesis, Precursor 7 [Golgi] + Uridine Diphosphate [Golgi]. Beta-N-acetylglucosaminylglycopeptide beta-1,4-galactosyltransferase, Golgi, encoded by B4galt5.
- Keratan Sulfate Ii Biosynthesis, Precursor 5 [Golgi] + 3'-Phosphoadenylyl Sulfate [Golgi] + 2.20236 prot_Q80WV3 [cytoplasm] → Proton [Golgi] + Keratan Sulfate Ii Biosynthesis, Precursor 6 [Golgi] + Adenosine 3,5-Bismonophosphate [Golgi]. Galactose/N-acetylglucosamine 6-O-sulfotransferase, Golgi apparatus, encoded by Chst2.
- Keratan Sulfate Ii Biosynthesis, Precursor 5 [Golgi] + 3'-Phosphoadenylyl Sulfate [Golgi] + 0.0845153 prot_A0A1D5RMF5 [cytoplasm] → Proton [Golgi] + Keratan Sulfate Ii Biosynthesis, Precursor 6 [Golgi] + Adenosine 3,5-Bismonophosphate [Golgi]. Galactose/N-acetylglucosamine 6-O-sulfotransferase, Golgi apparatus, encoded by Chst4.
- Keratan Sulfate Ii Biosynthesis, Precursor 4 [Golgi] + 29.5378 prot_A0A0U1RPU4 [cytoplasm] + Uridine-5'-Diphosphate-N-Acetyl-Alpha-D-Glucosamine [Golgi] → Proton [Golgi] + Keratan Sulfate Ii Biosynthesis, Precursor 5 [Golgi] + Uridine Diphosphate [Golgi]. N-acetyllactosaminide beta-1,3-N-acetylglucosaminyltransferase, Golgi apparatus, encoded by B3gnt8.
- Keratan Sulfate Ii Biosynthesis, Precursor 4 [Golgi] + 164.528 prot_Q8BWP8 [cytoplasm] + Uridine-5'-Diphosphate-N-Acetyl-Alpha-D-Glucosamine [Golgi] → Proton [Golgi] + Keratan Sulfate Ii Biosynthesis, Precursor 5 [Golgi] + Uridine Diphosphate [Golgi]. N-acetyllactosaminide beta-1,3-N-acetylglucosaminyltransferase, Golgi apparatus, encoded by B4gat1.
- Keratan Sulfate Ii Biosynthesis, Precursor 4 [Golgi] + 141.125 prot_Q3U129 [cytoplasm] + Uridine-5'-Diphosphate-N-Acetyl-Alpha-D-Glucosamine [Golgi] → Proton [Golgi] + Keratan Sulfate Ii Biosynthesis, Precursor 5 [Golgi] + Uridine Diphosphate [Golgi]. N-acetyllactosaminide beta-1,3-N-acetylglucosaminyltransferase, Golgi apparatus, encoded by Qtgal.
- Keratan Sulfate Ii Biosynthesis, Precursor 4 [Golgi] + 63.2188 prot_A0A087WQY3 [cytoplasm] + Uridine-5'-Diphosphate-N-Acetyl-Alpha-D-Glucosamine [Golgi] → Proton [Golgi] + Keratan Sulfate Ii Biosynthesis, Precursor 5 [Golgi] + Uridine Diphosphate [Golgi]. N-acetyllactosaminide beta-1,3-N-acetylglucosaminyltransferase, Golgi apparatus, encoded by B3gnt7.
- Keratan Sulfate Ii Biosynthesis, Precursor 4 [Golgi] + 148.028 prot_Q3UNJ7 [cytoplasm] + Uridine-5'-Diphosphate-N-Acetyl-Alpha-D-Glucosamine [Golgi] → Proton [Golgi] + Keratan Sulfate Ii Biosynthesis, Precursor 5 [Golgi] + Uridine Diphosphate [Golgi]. N-acetyllactosaminide beta-1,3-N-acetylglucosaminyltransferase, Golgi apparatus, encoded by B3gnt3.
- Keratan Sulfate Ii Biosynthesis, Precursor 4 [Golgi] + 80.5903 prot_G3UWI7 [cytoplasm] + Uridine-5'-Diphosphate-N-Acetyl-Alpha-D-Glucosamine [Golgi] → Proton [Golgi] + Keratan Sulfate Ii Biosynthesis, Precursor 5 [Golgi] + Uridine Diphosphate [Golgi]. N-acetyllactosaminide beta-1,3-N-acetylglucosaminyltransferase, Golgi apparatus, encoded by B3gnt2.
- Keratan Sulfate Ii Biosynthesis, Precursor 3 [Golgi] + 0.488347 prot_Q05CE5 [cytoplasm] + Uridine-5'-Diphosphate-D-Galactose [Golgi] → Proton [Golgi] + Keratan Sulfate Ii Biosynthesis, Precursor 4 [Golgi] + Uridine Diphosphate [Golgi]. Beta-N-acetylglucosaminylglycopeptide beta-1,4-galactosyltransferase, Golgi, encoded by B4galt1.
- Keratan Sulfate Ii Biosynthesis, Precursor 3 [Golgi] + 145.517 prot_B1ASJ2 [cytoplasm] + Uridine-5'-Diphosphate-D-Galactose [Golgi] → Proton [Golgi] + Keratan Sulfate Ii Biosynthesis, Precursor 4 [Golgi] + Uridine Diphosphate [Golgi]. Beta-N-acetylglucosaminylglycopeptide beta-1,4-galactosyltransferase, Golgi, encoded by B4galt2.
- Keratan Sulfate Ii Biosynthesis, Precursor 3 [Golgi] + 155.604 prot_Q9JMK0 [cytoplasm] + Uridine-5'-Diphosphate-D-Galactose [Golgi] → Proton [Golgi] + Keratan Sulfate Ii Biosynthesis, Precursor 4 [Golgi] + Uridine Diphosphate [Golgi]. Beta-N-acetylglucosaminylglycopeptide beta-1,4-galactosyltransferase, Golgi, encoded by B4galt5.
- Keratan Sulfate Ii Biosynthesis, Precursor 2 [Golgi] + 80.5903 prot_G3UWI7 [cytoplasm] + Uridine-5'-Diphosphate-N-Acetyl-Alpha-D-Glucosamine [Golgi] → Proton [Golgi] + Keratan Sulfate Ii Biosynthesis, Precursor 3 [Golgi] + Uridine Diphosphate [Golgi]. N-acetyllactosaminide beta-1,3-N-acetylglucosaminyltransferase, Golgi apparatus, encoded by B3gnt2.
- Keratan Sulfate Ii Biosynthesis, Precursor 2 [Golgi] + 63.2188 prot_A0A087WQY3 [cytoplasm] + Uridine-5'-Diphosphate-N-Acetyl-Alpha-D-Glucosamine [Golgi] → Proton [Golgi] + Keratan Sulfate Ii Biosynthesis, Precursor 3 [Golgi] + Uridine Diphosphate [Golgi]. N-acetyllactosaminide beta-1,3-N-acetylglucosaminyltransferase, Golgi apparatus, encoded by B3gnt7.
- Keratan Sulfate Ii Biosynthesis, Precursor 2 [Golgi] + 29.5378 prot_A0A0U1RPU4 [cytoplasm] + Uridine-5'-Diphosphate-N-Acetyl-Alpha-D-Glucosamine [Golgi] → Proton [Golgi] + Keratan Sulfate Ii Biosynthesis, Precursor 3 [Golgi] + Uridine Diphosphate [Golgi]. N-acetyllactosaminide beta-1,3-N-acetylglucosaminyltransferase, Golgi apparatus, encoded by B3gnt8.
- Keratan Sulfate Ii Biosynthesis, Precursor 2 [Golgi] + 141.125 prot_Q3U129 [cytoplasm] + Uridine-5'-Diphosphate-N-Acetyl-Alpha-D-Glucosamine [Golgi] → Proton [Golgi] + Keratan Sulfate Ii Biosynthesis, Precursor 3 [Golgi] + Uridine Diphosphate [Golgi]. N-acetyllactosaminide beta-1,3-N-acetylglucosaminyltransferase, Golgi apparatus, encoded by Qtgal.
- Keratan Sulfate Ii Biosynthesis, Precursor 2 [Golgi] + 148.028 prot_Q3UNJ7 [cytoplasm] + Uridine-5'-Diphosphate-N-Acetyl-Alpha-D-Glucosamine [Golgi] → Proton [Golgi] + Keratan Sulfate Ii Biosynthesis, Precursor 3 [Golgi] + Uridine Diphosphate [Golgi]. N-acetyllactosaminide beta-1,3-N-acetylglucosaminyltransferase, Golgi apparatus, encoded by B3gnt3.
- Keratan Sulfate Ii Biosynthesis, Precursor 2 [Golgi] + 62.5753 prot_Q1RLK6 [cytoplasm] + Uridine-5'-Diphosphate-N-Acetyl-Alpha-D-Glucosamine [Golgi] → Proton [Golgi] + Keratan Sulfate Ii Biosynthesis, Precursor 3 [Golgi] + Uridine Diphosphate [Golgi]. N-acetyllactosaminide beta-1,3-N-acetylglucosaminyltransferase, Golgi apparatus, encoded by B3gnt4.
- Keratan Sulfate Ii Biosynthesis, Precursor 1 [Golgi] + 0.488347 prot_Q05CE5 [cytoplasm] + Uridine-5'-Diphosphate-D-Galactose [Golgi] → Proton [Golgi] + Keratan Sulfate Ii Biosynthesis, Precursor 2 [Golgi] + Uridine Diphosphate [Golgi]. Beta-N-acetylglucosaminylglycopeptide beta-1,4-galactosyltransferase, Golgi, encoded by B4galt1.
- Keratan Sulfate Ii Biosynthesis, Precursor 1 [Golgi] + 145.517 prot_B1ASJ2 [cytoplasm] + Uridine-5'-Diphosphate-D-Galactose [Golgi] → Proton [Golgi] + Keratan Sulfate Ii Biosynthesis, Precursor 2 [Golgi] + Uridine Diphosphate [Golgi]. Beta-N-acetylglucosaminylglycopeptide beta-1,4-galactosyltransferase, Golgi, encoded by B4galt2.
- Keratan Sulfate Ii Biosynthesis, Precursor 1 [Golgi] + 155.604 prot_Q9JMK0 [cytoplasm] + Uridine-5'-Diphosphate-D-Galactose [Golgi] → Proton [Golgi] + Keratan Sulfate Ii Biosynthesis, Precursor 2 [Golgi] + Uridine Diphosphate [Golgi]. Beta-N-acetylglucosaminylglycopeptide beta-1,4-galactosyltransferase, Golgi, encoded by B4galt5.
- Cytidine-5'-Monophosphate-N-Acetyl-Beta-Neuraminate [Golgi] + Core 2 [Golgi] + 0.229463 prot_P54751 [cytoplasm] → Cytidine 5'-Monophosphate [Golgi] + Proton [Golgi] + Keratan Sulfate Ii Biosynthesis, Precursor 1 [Golgi]. Beta-galactoside alpha-2,3-sialyltransferase (core 2), encoded by St3gal1.
- Cytidine-5'-Monophosphate-N-Acetyl-Beta-Neuraminate [Golgi] + Core 2 [Golgi] + 0.203336 prot_D3Z3V2 [cytoplasm] → Cytidine 5'-Monophosphate [Golgi] + Proton [Golgi] + Keratan Sulfate Ii Biosynthesis, Precursor 1 [Golgi]. Beta-galactoside alpha-2,3-sialyltransferase (core 2), encoded by St3gal2.